One subsystem of BL7 (wtscott31/megasphaera-mjr8396c-gem), a genome-scale metabolic model of an organism or community that the file does not name: 9 reactions and 4 genes.

1. 2-phospho-D-glycerate hydro-lyase (phosphoenolpyruvate-forming), EC 4.2.1.11
   2-Phospho-D-glycerate <=> H2O + Phosphoenolpyruvate  (cytosol)
   Genes: APHX01000005_1_33

2. D-Glycerate:NAD+ 2-oxidoreductase, EC 1.1.1.29
   NAD + Glycerate <=> H+ + NADH + Hydroxypyruvate  (cytosol)
   Genes: APHX01000030_1_5 or APHX01000041_1_13

3. D-Glycerate:NADP+ 2-oxidoreductase, EC 1.1.1.81
   NADP + Glycerate <=> H+ + NADPH + Hydroxypyruvate  (cytosol)
   Genes: APHX01000030_1_5 or APHX01000041_1_13

4. 2-Phospho-D-glycerate 2,3-phosphomutase, EC 5.4.2.12
   2-Phospho-D-glycerate <=> 3-Phosphoglycerate  (cytosol)
   Genes: APHX01000049_1_21

5. 3-phospho-D-glycerate 1,2-phosphomutase, EC 5.4.2.11
   H+ + 1,3-Bisphospho-D-glycerate => DPG  (cytosol)

6. 2,3-bisphospho-D-glycerate 2-phosphohydrolase, EC 5.4.2.11
   H2O + DPG => Phosphate + 2 H+ + 3-Phosphoglycerate  (cytosol)

7. 3-Phospho-D-erythronate hydro-lyase, EC 4.2.1.11
   3-Phospho-D-erythronate <=> H2O + Phosphoenol-4-deoxy-3-tetrulosonate  (cytosol)
   Genes: APHX01000005_1_33

8. 5,10-Methylenetetrahydrofolate:glycine hydroxymethyltransferase, EC 2.1.2.1
   H2O + Glycine + 5-10-Methylenetetrahydrofolate <=> L-Serine + Tetrahydrofolate  (cytosol)

9. 5,10-methylenetetrahydromethanopterin:glycine hydroxymethyltransferase, EC 2.1.2.1
   L-Serine + H4MPT => H2O + Glycine + 5,10-Methylenetetrahydromethanopterin  (cytosol) Closed in the default model.

Genes: APHX01000005_1_33, APHX01000030_1_5, APHX01000041_1_13, APHX01000049_1_21

Subsystem: formaldehyde assimilation I (serine pathway)